One subsystem of Model Exported from COBRA Toolbox (hongzhonglu/yeast_GEM_multi_omics_analysis), a genome-scale metabolic model of Saccharomyces cerevisiae S288C: 10 reactions and 8 genes.

- acetyl-CoA + L-glutamate <=> CoA + H+ + N-acetyl-L-glutamate in the cytoplasm. N-acteylglutamate synthase, encoded by ARG2 or ARG7.
- ATP + N-acetyl-L-glutamate => ADP + N-acetyl-L-gamma-glutamyl phosphate in the cytoplasm. acetylglutamate kinase, encoded by ARG56.
- H+ + N-acetyl-L-gamma-glutamyl phosphate + NADPH => 2-acetamido-5-oxopentanoate + NADP(+) + phosphate in the cytoplasm. N-acetyl-g-glutamyl-phosphate reductase, encoded by ARG56.
- 2-acetamido-5-oxopentanoate + L-glutamate => 2-oxoglutarate + N(2)-acetyl-L-ornithine in the cytoplasm. acteylornithine transaminase, encoded by ARG8.
- L-glutamate + N(2)-acetyl-L-ornithine => N-acetyl-L-glutamate + ornithine in the cytoplasm. ornithine transacetylase, encoded by ARG7.
- carbamoyl phosphate + ornithine => H+ + L-citrulline + phosphate in the cytoplasm. ornithine carbamoyltransferase, encoded by ARG3.
- ATP + L-aspartate + L-citrulline <=> (N(omega)-L-arginino)succinic acid + AMP + diphosphate + H+ in the cytoplasm. argininosuccinate synthase, encoded by ARG1. MetaNetX ID curated (PR #220)
- (N(omega)-L-arginino)succinic acid <=> fumarate + L-arginine in the cytoplasm. argininosuccinate lyase, encoded by ARG4. MetaNetX ID curated (PR #220)
- ATP + bicarbonate + urea => ADP + H+ + phosphate + urea-1-carboxylic acid in the cytoplasm. urea carboxylase, encoded by DUR12.
- 3 H+ + H2O + urea-1-carboxylic acid => 2 ammonium + 2 CO2 in the cytoplasm. allophanate hydrolase, encoded by DUR12.

Genes: ARG56, ARG8, DUR12, ARG4, ARG1, ARG2, ARG7, ARG3

Subsystem: Arginine biosynthesis